One subsystem of AGORA2 Enterococcus faecalis RM3817, a genome-scale metabolic model of Enterococcus faecalis RM3817, version 2.01: 4 reactions and 6 genes.

- H2O + O-Phospho-4-hydroxy-L-threonine => 4-Hydroxy-L-threonine + phosphate in the cytosol. 4-Hydroxy-L-threonine synthase (EC 4.2.3.1), encoded by UO7_RS12460. MetaNetX MNXR239.
- D-Erythrose 4-phosphate + H2O + NAD+ <=> 4-Phospho-D-erythronate + 2 H+ + NADH in the cytosol. Erythrose 4-phosphate dehydrogenase (EC 1.2.1.72), encoded by 1158674.3.1105.peg or 1158674.3.1463.peg. MetaNetX MNXR1822.
- 4-Phospho-D-erythronate + NAD+ <=> H+ + NADH + 2-Oxo-3-hydroxy-4-phosphobutanoate in the cytosol. Erythronate 4-phosphate (4per) dehydrogenase (EC 1.1.1.290), encoded by 1158674.3.2101_4.peg or 1158674.3.2424_4.peg. MetaNetX MNXR4160.
- ATP + Pyridoxal => ADP + H+ + Pyridoxal 5-phosphate in the cytosol. Pyridoxal Kinase (EC 2.7.1.35), encoded by 1158674.3.1468_12.peg. Rhea 10227; KEGG R00174; MetaNetX MNXR103361.

Subsystem: Vitamin B6 metabolism